AGORA2 Escherichia coli PA7: Biotin metabolism
Organism: Escherichia coli PA7
17 reactions and 9 genes.

1. 8-amino-7-oxononanoate synthase (AOXSr), EC 2.3.1.47
   L-alanine + H+ + Pimeloyl-CoA ⇌ 8-Amino-7-oxononanoate + CO2 + CoA  (cytosol)
   MetaNetX MNXR733

2. adenosylmethionine-8-amino-7-oxononanoate transaminase (AMAOTr), EC 2.6.1.62
   8-Amino-7-oxononanoate + S-Adenosyl-L-methionine ⇌ S-Adenosyl-4-methylthio-2-oxobutanoate + 7,8-Diaminononanoate  (cytosol)
   Genes: 1005491.3.1767.peg
   MetaNetX MNXR700

3. dethiobiotin synthase (DBTS), EC 6.3.3.3
   ATP + CO2 + 7,8-Diaminononanoate → ADP + Dethiobiotin + 3 H+ + phosphate  (cytosol)
   Genes: 1005491.3.1771.peg or 1005491.3.3275.peg
   MetaNetX MNXR1455

4. Biotin synthase (BTS4), EC 2.8.1.6
   S-Adenosyl-L-methionine + Dethiobiotin + Sulfur → Biotin + 5-Deoxyadenosine + H+ + L-methionine  (cytosol)
   Genes: 1005491.3.1768.peg
   MetaNetX MNXR81823

5. Biotin sulfoxide reductase (BSORx), EC 1.-.-.-
   d-biotin d-sulfoxide + H+ + NADH → Biotin + H2O + NAD+  (cytosol)
   Genes: ECPA7_RS01550
   MetaNetX MNXR26767

6. Biotin sulfoxide reductase (BSORy), EC 1.-.-.-
   d-biotin d-sulfoxide + H+ + NADPH → Biotin + H2O + NADP+  (cytosol)
   Genes: ECPA7_RS01550
   MetaNetX MNXR26768

7. biotin-carboxyl-carrier-protein:carbon-dioxide ligase (ADP-forming) (BTNCLi)
   Holocarboxylase (biotin covalent bound to Lys residue of apoC) + ATP + Bicarbonate → ADP + Carboxybiotin-carboxyl-carrier protein + H+ + phosphate  (cytosol)
   Genes: ECPA7_RS03325 and ECPA7_RS03045 and unknown gene and ECPA7_RS03320

8. Malonyl-CoA methyltransferase BioC (MALCOAMT), EC 2.1.1.197
   S-Adenosyl-L-methionine + Malonyl-CoA → S-Adenosyl-L-homocysteine + Malonyl-CoA methyl ester  (cytosol)

9. Malonyl-CoA condensation catalyzed by FabH (MALCOACD)
   H+ + Malonyl-[acyl-carrier protein] + Malonyl-CoA methyl ester → 3-ketoglutaryl-ACP methyl ester + CO2 + CoA  (cytosol)

10. 3-ketoacyl-ACP-reductase (FabG) (3OAACPR1)
   3-ketoglutaryl-ACP methyl ester + H+ + NADPH → 3-hydroxyglutaryl-ACP methyl ester + NADP+  (cytosol)

11. 3-hydroxyacyl-ACP-dehydratase (FabZ) (3HACPR1)
   3-hydroxyglutaryl-ACP methyl ester → Enoylglutaryl-ACP methyl ester + H2O  (cytosol)

12. Enoyl-ACP-reductase (FabI) (EACPR1)
   Enoylglutaryl-ACP methyl ester + H+ + NADPH → Glutaryl-ACP methyl ester + NADP+  (cytosol)

13. Glutaryl-ACP condensation catalyzed by FabB or FabF (GACPCD)
   Glutaryl-ACP methyl ester + H+ + Malonyl-[acyl-carrier protein] → 3-ketopimeloyl-ACP methyl ester + acyl carrier protein + CO2  (cytosol)

14. 3-ketoacyl-ACP-reductase (FabG) (3OAACPR2)
   3-ketopimeloyl-ACP methyl ester + H+ + NADPH → 3-hydroxypimeloyl-ACP methyl ester + NADP+  (cytosol)

15. 3-hydroxyacyl-ACP-dehydratase (FabZ) (3HACPR2)
   3-hydroxypimeloyl-ACP methyl ester → Enoylpimeloyl-ACP methyl ester + H2O  (cytosol)

16. Enoyl-ACP-reductase (FabI) (EACPR2)
   Enoylpimeloyl-ACP methyl ester + H+ + NADPH → NADP+ + Pimeloyl-ACP methyl ester  (cytosol)

17. Cleavage of ester from pimeloyl-ACP methyl ester (BioH) (PMACPME), EC 3.1.1.85
   H2O + Pimeloyl-ACP methyl ester → H+ + methanol + Pimeloyl-ACP  (cytosol)
   Genes: 1005491.3.5466_4.peg

Genes: 1005491.3.1767.peg, ECPA7_RS01550, ECPA7_RS03325, ECPA7_RS03045, ECPA7_RS03320, 1005491.3.1768.peg, 1005491.3.1771.peg, 1005491.3.3275.peg, 1005491.3.5466_4.peg